One subsystem of AGORA2 Staphylococcus epidermidis VCU065, a genome-scale metabolic model of Staphylococcus epidermidis VCU065, version 2.01: 120 reactions and 11 genes.

1. 2-methylpropionyl-ACPmalonyl-[acyl-carrier-protein] C-acyltransferase (decarboxylating), EC 2.3.1.41
   2-methylpropionyl-ACP,isobutyryl-ACP + H+ + Malonyl-[acyl-carrier protein] → 4-methyl-3-oxo-pentanoyl-ACP + acyl carrier protein + CO2  (cytosol)
   Genes: SEVCU065_RS00525 and SEVCU065_RS00530

2. 4-methyl-3-oxo-pentanoyl-ACPNADP+ oxidoreductase, EC 1.1.1.100
   4-methyl-3-oxo-pentanoyl-ACP + H+ + NADPH ⇌ 4-methyl-3-hydroxy-pentanoyl-ACP + NADP+  (cytosol)
   Genes: SEVCU065_RS07380 or SEVCU065_RS05815

3. 3-methylbutanoyl-ACPmalonyl-[acyl-carrier-protein] C-acyltransferase (decarboxylating), EC 2.3.1.41
   3-methylbutanoyl-ACP,isovaleryl-ACP + H+ + Malonyl-[acyl-carrier protein] → 5-methyl-3-oxo-hexanoyl-ACP + acyl carrier protein + CO2  (cytosol)
   Genes: SEVCU065_RS00525 and SEVCU065_RS00530

4. 5-methyl-3-oxo-hexanoyl-ACPNADP+ oxidoreductase, EC 1.1.1.100
   5-methyl-3-oxo-hexanoyl-ACP + H+ + NADPH ⇌ 5-methyl-3-hydroxy-hexanoyl-ACP + NADP+  (cytosol)
   Genes: SEVCU065_RS05815 or SEVCU065_RS07380

5. 5-methyl-3-hydroxy-hexanoyl-ACP hydro-lyase, EC 4.2.1.59
   5-methyl-3-hydroxy-hexanoyl-ACP → 5-methyl-trans-hex-2-enoyl-ACP + H2O  (cytosol)

6. 5-methyl-trans-hex-2-enoyl-ACPNAD+ oxidoreductase (A-specific), EC 1.3.1.9
   5-methyl-trans-hex-2-enoyl-ACP + H+ + NADH → 5-methyl-hexanoyl-ACP + NAD+  (cytosol)
   Genes: SEVCU065_RS02850

7. 5-methyl-hexanoyl-ACPmalonyl-[acyl-carrier-protein] C-acyltransferase (decarboxylating), EC 2.3.1.41
   5-methyl-hexanoyl-ACP + H+ + Malonyl-[acyl-carrier protein] → 7-methyl-3-oxo-octanoyl-ACP + acyl carrier protein + CO2  (cytosol)
   Genes: SEVCU065_RS00525 and SEVCU065_RS00530

8. 7-methyl-3-oxo-octanoyl-ACPNADP+ oxidoreductase, EC 1.1.1.100
   7-methyl-3-oxo-octanoyl-ACP + H+ + NADPH ⇌ 7-methyl-3-hydroxy-octanoyl-ACP + NADP+  (cytosol)
   Genes: SEVCU065_RS07380 or SEVCU065_RS05815

9. 7-methyl-3-hydroxy-octanoyl-ACP hydro-lyase, EC 4.2.1.59
   7-methyl-3-hydroxy-octanoyl-ACP → 7-methyl-trans-oct-2-enoyl-ACP + H2O  (cytosol)

10. 7-methyl-trans-oct-2-enoyl-ACPNAD+ oxidoreductase (A-specific), EC 1.3.1.9
   7-methyl-trans-oct-2-enoyl-ACP + H+ + NADH → 7-methyl-octanoyl-ACP + NAD+  (cytosol)
   Genes: SEVCU065_RS02850

11. 7-methyl-octanoyl-ACPmalonyl-[acyl-carrier-protein] C-acyltransferase (decarboxylating), EC 2.3.1.41
   7-methyl-octanoyl-ACP + H+ + Malonyl-[acyl-carrier protein] → 9-methyl-3-oxo-decanoyl-ACP + acyl carrier protein + CO2  (cytosol)
   Genes: SEVCU065_RS00525 and SEVCU065_RS00530

12. 9-methyl-3-oxo-decanoyl-ACPNADP+ oxidoreductase, EC 1.1.1.100
   9-methyl-3-oxo-decanoyl-ACP + H+ + NADPH ⇌ 9-methyl-3-hydroxy-decanoyl-ACP + NADP+  (cytosol)
   Genes: SEVCU065_RS05815 or SEVCU065_RS07380

13. 9-methyl-3-hydroxy-decanoyl-ACP hydro-lyase, EC 4.2.1.59
   9-methyl-3-hydroxy-decanoyl-ACP → 9-methyl-trans-dec-2-enoyl-ACP + H2O  (cytosol)

14. 9-methyl-trans-dec-2-enoyl-ACPNAD+ oxidoreductase (A-specific), EC 1.3.1.9
   9-methyl-trans-dec-2-enoyl-ACP + H+ + NADH → 9-methyl-decanoyl-ACP + NAD+  (cytosol)
   Genes: SEVCU065_RS02850

15. 9-methyl-decanoyl-ACPmalonyl-[acyl-carrier-protein] C-acyltransferase (decarboxylating), EC 2.3.1.41
   9-methyl-decanoyl-ACP + H+ + Malonyl-[acyl-carrier protein] → 11-methyl-3-oxo-dodecanoyl-ACP + acyl carrier protein + CO2  (cytosol)
   Genes: SEVCU065_RS00530 and SEVCU065_RS00525

16. 11-methyl-3-oxo-dodecanoyl-ACPNADP+ oxidoreductase, EC 1.1.1.100
   11-methyl-3-oxo-dodecanoyl-ACP + H+ + NADPH ⇌ 11-methyl-3-hydroxy-dodecanoyl-ACP + NADP+  (cytosol)
   Genes: SEVCU065_RS07380 or SEVCU065_RS05815

17. 11-methyl-3-hydroxy-dodecanoyl-ACP hydro-lyase, EC 4.2.1.59
   11-methyl-3-hydroxy-dodecanoyl-ACP → 11-methyl-trans-dodec-2-enoyl-ACP + H2O  (cytosol)

18. 11-methyl-trans-dodec-2-enoyl-ACPNAD+ oxidoreductase (A-specific), EC 1.3.1.9
   11-methyl-trans-dodec-2-enoyl-ACP + H+ + NADH → 11-methyl-dodecanoyl-ACP + NAD+  (cytosol)
   Genes: SEVCU065_RS02850

19. 11-methyl-dodecanoyl-ACPmalonyl-[acyl-carrier-protein] C-acyltransferase (decarboxylating), EC 2.3.1.41
   11-methyl-dodecanoyl-ACP + H+ + Malonyl-[acyl-carrier protein] → 13-methyl-3-oxo-tetra-decanoyl-ACP + acyl carrier protein + CO2  (cytosol)
   Genes: SEVCU065_RS00530 and SEVCU065_RS00525

20. 13-methyl-3-oxo-tetra-decanoyl-ACPNADP+ oxidoreductase, EC 1.1.1.100
   13-methyl-3-oxo-tetra-decanoyl-ACP + H+ + NADPH ⇌ 13-methyl-3-hydroxy-tetra-decanoyl-ACP + NADP+  (cytosol)
   Genes: SEVCU065_RS07380 or SEVCU065_RS05815

21. 13-methyl-3-hydroxy-tetra-decanoyl-ACP hydro-lyase, EC 4.2.1.59
   13-methyl-3-hydroxy-tetra-decanoyl-ACP → 13-methyl-trans-tetra-dec-2-enoyl-ACP + H2O  (cytosol)

22. 13-methyl-trans-tetra-dec-2-enoyl-ACPNAD+ oxidoreductase (A-specific), EC 1.3.1.9
   13-methyl-trans-tetra-dec-2-enoyl-ACP + H+ + NADH → 13-methyl-tetra-decanoyl-ACP + NAD+  (cytosol)
   Genes: SEVCU065_RS02850

23. 13-methyl-tetra-decanoyl-ACPmalonyl-[acyl-carrier-protein] C-acyltransferase (decarboxylating), EC 2.3.1.41
   13-methyl-tetra-decanoyl-ACP + H+ + Malonyl-[acyl-carrier protein] → 15-methyl-3-oxo-hexa-decanoyl-ACP + acyl carrier protein + CO2  (cytosol)
   Genes: SEVCU065_RS00525 and SEVCU065_RS00530

24. 15-methyl-3-oxo-hexa-decanoyl-ACPNADP+ oxidoreductase, EC 1.1.1.100
   15-methyl-3-oxo-hexa-decanoyl-ACP + H+ + NADPH ⇌ 15-methyl-3-hydroxy-hexa-decanoyl-ACP + NADP+  (cytosol)
   Genes: SEVCU065_RS07380 or SEVCU065_RS05815

25. 15-methyl-3-hydroxy-hexa-decanoyl-ACP hydro-lyase, EC 4.2.1.59
   15-methyl-3-hydroxy-hexa-decanoyl-ACP → 15-methyl-trans-hexa-dec-2-enoyl-ACP + H2O  (cytosol)

26. 15-methyl-trans-hexa-dec-2-enoyl-ACPNAD+ oxidoreductase (A-specific), EC 1.3.1.9
   15-methyl-trans-hexa-dec-2-enoyl-ACP + H+ + NADH → 15-methyl-hexa-decanoyl-ACP + NAD+  (cytosol)
   Genes: SEVCU065_RS02850

27. 4-methyl-3-oxo-hexanoyl-ACPmalonyl-[acyl-carrier-protein] C-acyltransferase (decarboxylating), EC 2.3.1.41
   2-methylbutanoyl-ACP,2-methylbutyryl-ACP + H+ + Malonyl-[acyl-carrier protein] → 4-methyl-3-oxo-hexanoyl-ACP + acyl carrier protein + CO2  (cytosol)
   Genes: SEVCU065_RS00525 and SEVCU065_RS00530

28. 4-methyl-3-oxo-hexanoyl-ACPNADP+ oxidoreductase, EC 1.1.1.100
   4-methyl-3-oxo-hexanoyl-ACP + H+ + NADPH ⇌ 4-methyl-3-hydroxy-hexanoyl-ACP + NADP+  (cytosol)
   Genes: SEVCU065_RS05815 or SEVCU065_RS07380

29. 4-methyl-3-hydroxy-hexanoyl-ACP hydro-lyase, EC 4.2.1.59
   4-methyl-3-hydroxy-hexanoyl-ACP → 4-methyl-trans-hex-2-enoyl-ACP + H2O  (cytosol)

30. 4-methyl-trans-hex-2-enoyl-ACPNAD+ oxidoreductase (A-specific), EC 1.3.1.9
   4-methyl-trans-hex-2-enoyl-ACP + H+ + NADH → 4-methyl-hexanoyl-ACP + NAD+  (cytosol)
   Genes: SEVCU065_RS02850

31. 4-methyl-hexanoyl-ACPmalonyl-[acyl-carrier-protein] C-acyltransferase (decarboxylating), EC 2.3.1.41
   4-methyl-hexanoyl-ACP + H+ + Malonyl-[acyl-carrier protein] → 6-methyl-3-oxo-octanoyl-ACP + acyl carrier protein + CO2  (cytosol)
   Genes: SEVCU065_RS00525 and SEVCU065_RS00530

32. 6-methyl-3-oxo-octanoyl-ACPNADP+ oxidoreductase, EC 1.1.1.100
   6-methyl-3-oxo-octanoyl-ACP + H+ + NADPH ⇌ 6-methyl-3-hydroxy-octanoyl-ACP + NADP+  (cytosol)
   Genes: SEVCU065_RS05815 or SEVCU065_RS07380

33. 6-methyl-3-hydroxy-octanoyl-ACP hydro-lyase, EC 4.2.1.59
   6-methyl-3-hydroxy-octanoyl-ACP → 6-methyl-trans-oct-2-enoyl-ACP + H2O  (cytosol)

34. 6-methyl-trans-oct-2-enoyl-ACPNAD+ oxidoreductase (A-specific), EC 1.3.1.9
   6-methyl-trans-oct-2-enoyl-ACP + H+ + NADH → 6-methyl-octanoyl-ACP + NAD+  (cytosol)
   Genes: SEVCU065_RS02850

35. 6-methyl-octanoyl-ACPmalonyl-[acyl-carrier-protein] C-acyltransferase (decarboxylating), EC 2.3.1.41
   6-methyl-octanoyl-ACP + H+ + Malonyl-[acyl-carrier protein] → 8-methyl-3-oxo-decanoyl-ACP + acyl carrier protein + CO2  (cytosol)
   Genes: SEVCU065_RS00530 and SEVCU065_RS00525

36. 8-methyl-3-oxo-decanoyl-ACPNADP+ oxidoreductase, EC 1.1.1.100
   8-methyl-3-oxo-decanoyl-ACP + H+ + NADPH ⇌ 8-methyl-3-hydroxy-decanoyl-ACP + NADP+  (cytosol)
   Genes: SEVCU065_RS07380 or SEVCU065_RS05815

37. 8-methyl-3-hydroxy-decanoyl-ACP hydro-lyase, EC 4.2.1.59
   8-methyl-3-hydroxy-decanoyl-ACP → 8-methyl-trans-dec-2-enoyl-ACP + H2O  (cytosol)

38. 8-methyl-trans-dec-2-enoyl-ACPNAD+ oxidoreductase (A-specific), EC 1.3.1.9
   8-methyl-trans-dec-2-enoyl-ACP + H+ + NADH → 8-methyl-decanoyl-ACP + NAD+  (cytosol)
   Genes: SEVCU065_RS02850

39. 8-methyl-decanoyl-ACPmalonyl-[acyl-carrier-protein] C-acyltransferase (decarboxylating), EC 2.3.1.41
   8-methyl-decanoyl-ACP + H+ + Malonyl-[acyl-carrier protein] → 10-methyl-3-oxo-dodecanoyl-ACP + acyl carrier protein + CO2  (cytosol)
   Genes: SEVCU065_RS00530 and SEVCU065_RS00525

40. 10-methyl-3-oxo-dodecanoyl-ACPNADP+ oxidoreductase, EC 1.1.1.100
   10-methyl-3-oxo-dodecanoyl-ACP + H+ + NADPH ⇌ 10-methyl-3-hydroxy-dodecanoyl-ACP + NADP+  (cytosol)
   Genes: SEVCU065_RS07380 or SEVCU065_RS05815

41. 10-methyl-3-hydroxy-dodecanoyl-ACP hydro-lyase, EC 4.2.1.59
   10-methyl-3-hydroxy-dodecanoyl-ACP → 10-methyl-trans-dodec-2-enoyl-ACP + H2O  (cytosol)

42. 10-methyl-trans-dodec-2-enoyl-ACPNAD+ oxidoreductase (A-specific), EC 1.3.1.9
   10-methyl-trans-dodec-2-enoyl-ACP + H+ + NADH → 10-methyl-dodecanoyl-ACP + NAD+  (cytosol)
   Genes: SEVCU065_RS02850

43. 10-methyl-dodecanoyl-ACPmalonyl-[acyl-carrier-protein] C-acyltransferase (decarboxylating), EC 2.3.1.41
   10-methyl-dodecanoyl-ACP + H+ + Malonyl-[acyl-carrier protein] → 12-methyl-3-oxo-tetra-decanoyl-ACP + acyl carrier protein + CO2  (cytosol)
   Genes: SEVCU065_RS00525 and SEVCU065_RS00530

44. 12-methyl-3-oxo-tetra-decanoyl-ACPNADP+ oxidoreductase, EC 1.1.1.100
   12-methyl-3-oxo-tetra-decanoyl-ACP + H+ + NADPH ⇌ 12-methyl-3-hydroxy-tetra-decanoyl-ACP + NADP+  (cytosol)
   Genes: SEVCU065_RS07380 or SEVCU065_RS05815

45. 12-methyl-3-hydroxy-tetra-decanoyl-ACP hydro-lyase, EC 4.2.1.59
   12-methyl-3-hydroxy-tetra-decanoyl-ACP → 12-methyl-trans-tetra-dec-2-enoyl-ACP + H2O  (cytosol)

46. 12-methyl-trans-tetra-dec-2-enoyl-ACPNAD+ oxidoreductase (A-specific), EC 1.3.1.9
   12-methyl-trans-tetra-dec-2-enoyl-ACP + H+ + NADH → 12-methyl-tetra-decanoyl-ACP + NAD+  (cytosol)
   Genes: SEVCU065_RS02850

47. 12-methyl-tetra-decanoyl-ACPmalonyl-[acyl-carrier-protein] C-acyltransferase (decarboxylating), EC 2.3.1.41
   12-methyl-tetra-decanoyl-ACP + H+ + Malonyl-[acyl-carrier protein] → 14-methyl-3-oxo-hexa-decanoyl-ACP + acyl carrier protein + CO2  (cytosol)
   Genes: SEVCU065_RS00530 and SEVCU065_RS00525

48. 14-methyl-3-oxo-hexa-decanoyl-ACPNADP+ oxidoreductase, EC 1.1.1.100
   14-methyl-3-oxo-hexa-decanoyl-ACP + H+ + NADPH ⇌ 14-methyl-3-hydroxy-hexa-decanoyl-ACP + NADP+  (cytosol)
   Genes: SEVCU065_RS07380 or SEVCU065_RS05815

49. 14-methyl-3-hydroxy-hexa-decanoyl-ACP hydro-lyase, EC 4.2.1.59
   14-methyl-3-hydroxy-hexa-decanoyl-ACP → 14-methyl-trans-hexa-dec-2-enoyl-ACP + H2O  (cytosol)

50. 14-methyl-trans-hexa-dec-2-enoyl-ACPNAD+ oxidoreductase (A-specific), EC 1.3.1.9
   14-methyl-trans-hexa-dec-2-enoyl-ACP + H+ + NADH → 14-methyl-hexa-decanoyl-ACP + NAD+  (cytosol)
   Genes: SEVCU065_RS02850

51. 10-methyl-trans-undec-2-enoyl-ACPNAD+ oxidoreductase (A-specific), EC 1.3.1.9
   10-methyl-trans-undec-2-enoyl-ACP + H+ + NADH → 10-methyl-undecanoyl-ACP + NAD+  (cytosol)
   Genes: SEVCU065_RS02850

52. 10-methyl-undecanoyl-ACPmalonyl-[acyl-carrier-protein] C-acyltransferase (decarboxylating), EC 2.3.1.41
   10-methyl-undecanoyl-ACP + H+ + Malonyl-[acyl-carrier protein] → 12-methyl-3-oxo-tridecanoyl-ACP + acyl carrier protein + CO2  (cytosol)
   Genes: SEVCU065_RS00530 and SEVCU065_RS00525

53. 12-methyl-3-oxo-tridecanoyl-ACPNADP+ oxidoreductase, EC 1.1.1.100
   12-methyl-3-oxo-tridecanoyl-ACP + H+ + NADPH ⇌ 12-methyl-3-hydroxy-tridecanoyl-ACP + NADP+  (cytosol)
   Genes: SEVCU065_RS05815 or SEVCU065_RS07380

54. 12-methyl-trans-tridec-2-enoyl-ACPNAD+ oxidoreductase (A-specific), EC 1.3.1.9
   12-methyl-trans-tridec-2-enoyl-ACP + H+ + NADH → 12-methyl-tridecanoyl-ACP + NAD+  (cytosol)
   Genes: SEVCU065_RS02850

55. 12-methyl-tridecanoyl-ACPmalonyl-[acyl-carrier-protein] C-acyltransferase (decarboxylating), EC 2.3.1.41
   12-methyl-tridecanoyl-ACP + H+ + Malonyl-[acyl-carrier protein] → 14-methyl-3-oxo-pentadecanoyl-ACP + acyl carrier protein + CO2  (cytosol)
   Genes: SEVCU065_RS00530 and SEVCU065_RS00525

56. 14-methyl-3-oxo-pentadecanoyl-ACPNADP+ oxidoreductase, EC 1.1.1.100
   14-methyl-3-oxo-pentadecanoyl-ACP + H+ + NADPH ⇌ 14-methyl-3-hydroxy-pentadecanoyl-ACP + NADP+  (cytosol)
   Genes: SEVCU065_RS05815 or SEVCU065_RS07380

57. 14-methyl-trans-pentadec-2-enoyl-ACPNAD+ oxidoreductase (A-specific), EC 1.3.1.9
   14-methyl-trans-pentadec-2-enoyl-ACP + H+ + NADH → 14-methyl-pentadecanoyl-ACP + NAD+  (cytosol)
   Genes: SEVCU065_RS02850

58. 4-methyl-trans-pent-2-enoyl-ACPNAD+ oxidoreductase (A-specific), EC 1.3.1.9
   4-methyl-trans-pent-2-enoyl-ACP + H+ + NADH → 4-methyl-pentanoyl-ACP + NAD+  (cytosol)
   Genes: SEVCU065_RS02850

59. 4-methyl-pentanoyl-ACPmalonyl-[acyl-carrier-protein] C-acyltransferase (decarboxylating), EC 2.3.1.41
   4-methyl-pentanoyl-ACP + H+ + Malonyl-[acyl-carrier protein] → 6-methyl-3-oxo-heptanoyl-ACP + acyl carrier protein + CO2  (cytosol)
   Genes: SEVCU065_RS00530 and SEVCU065_RS00525

60. 6-methyl-3-oxo-heptanoyl-ACPNADP+ oxidoreductase, EC 1.1.1.100
   6-methyl-3-oxo-heptanoyl-ACP + H+ + NADPH ⇌ 6-methyl-3-hydroxy-heptanoyl-ACP + NADP+  (cytosol)
   Genes: SEVCU065_RS07380 or SEVCU065_RS05815

61. 6-methyl-trans-hept-2-enoyl-ACPNAD+ oxidoreductase (A-specific), EC 1.3.1.9
   6-methyl-trans-hept-2-enoyl-ACP + H+ + NADH → 6-methyl-heptanoyl-ACP + NAD+  (cytosol)
   Genes: SEVCU065_RS02850

62. 6-methyl-heptanoyl-ACPmalonyl-[acyl-carrier-protein] C-acyltransferase (decarboxylating), EC 2.3.1.41
   6-methyl-heptanoyl-ACP + H+ + Malonyl-[acyl-carrier protein] → 8-methyl-3-oxo-nonanoyl-ACP + acyl carrier protein + CO2  (cytosol)
   Genes: SEVCU065_RS00525 and SEVCU065_RS00530

63. 8-methyl-3-oxo-nonanoyl-ACPNADP+ oxidoreductase, EC 1.1.1.100
   8-methyl-3-oxo-nonanoyl-ACP + H+ + NADPH ⇌ 8-methyl-3-hydroxy-nonanoyl-ACP + NADP+  (cytosol)
   Genes: SEVCU065_RS05815 or SEVCU065_RS07380

64. 8-methyl-trans-non-2-enoyl-ACPNAD+ oxidoreductase (A-specific), EC 1.3.1.9
   8-methyl-trans-non-2-enoyl-ACP + H+ + NADH → 8-methyl-nonanoyl-ACP + NAD+  (cytosol)
   Genes: SEVCU065_RS02850

65. 8-methyl-nonanoyl-ACPmalonyl-[acyl-carrier-protein] C-acyltransferase (decarboxylating), EC 2.3.1.41
   8-methyl-nonanoyl-ACP + H+ + Malonyl-[acyl-carrier protein] → 10-methyl-3-oxo-undecanoyl-ACP + acyl carrier protein + CO2  (cytosol)
   Genes: SEVCU065_RS00525 and SEVCU065_RS00530

66. 10-methyl-3-oxo-undecanoyl-ACPNADP+ oxidoreductase, EC 1.1.1.100
   10-methyl-3-oxo-undecanoyl-ACP + H+ + NADPH ⇌ 10-methyl-3-hydroxy-undecanoyl-ACP + NADP+  (cytosol)
   Genes: SEVCU065_RS07380 or SEVCU065_RS05815

67. 3-hydroxyacyl-CoA ((R)-3-hydroxybutanoyl-CoA), EC 4.2.1.55
   (R)-3-hydroxybutanoyl-CoA(4-) ⇌ crotonoyl-CoA(4-) + H2O  (cytosol)
   Genes: SEVCU065_RS09065

68. Fatty-Acid- Coenzyme A Ligase (Tetradecanoate), EC 6.2.1.3
   ATP + CoA + tetradecanoate (n-C14:0) → AMP + Diphosphate + Tetradecanoyl-CoA (n-C14:0CoA)  (cytosol)
   Genes: SEVCU065_RS09170

69. C160 Fatty Acid Activation, EC 6.2.1.3
   ATP + CoA + Hexadecanoate (n-C16:0) → AMP + Palmitoyl-CoA (n-C16:0CoA) + Diphosphate  (cytosol)
   Genes: SEVCU065_RS09170

70. Fatty-Acid- Coenzyme A Ligase (Hexadecenoate)
   ATP + CoA + Hexadecenoate (n-C16:1) ⇌ AMP + Hexadecenoyl-CoA (n-C16:1CoA) + Diphosphate  (cytosol)
   Genes: SEVCU065_RS09170

71. C180 Fatty Acid Activation, EC 6.2.1.3
   ATP + CoA + octadecanoate (n-C18:0) → AMP + Diphosphate + Stearoyl-CoA (n-C18:0CoA)  (cytosol)
   Genes: SEVCU065_RS09170

72. C181 Fatty Acid Activation, EC 6.2.1.3
   ATP + CoA + octadecenoate (n-C18:1) → AMP + Octadecenoyl-CoA (n-C18:1CoA) + Diphosphate  (cytosol)
   Genes: SEVCU065_RS09170

73. fatty-acid--CoA ligase (ANTEISO15), EC 6.2.1.3
   ATP + CoA + Fatty acid (Anteiso-C15:0) ⇌ fa4coa,Anteiso-C15:0 CoA Anteisopentadecanoyl-CoA + AMP + Diphosphate  (cytosol)
   Genes: SEVCU065_RS09170

74. fatty-acid--CoA ligase (ANTEISO17), EC 6.2.1.3
   ATP + CoA + Fatty acid (Anteiso-C17:0) ⇌ fa12coa,Anteiso-C17:0 CoA Anteisoheptadecanoyl-CoA + AMP + Diphosphate  (cytosol)
   Genes: SEVCU065_RS09170

75. fatty-acid--CoA ligase (ISO14), EC 6.2.1.3
   ATP + CoA + Fatty acid (Iso-C14:0) ⇌ AMP + fa1coa,Iso-C14:0 CoA Isotetradecanoyl-CoA + Diphosphate  (cytosol)
   Genes: SEVCU065_RS09170

76. fatty-acid--CoA ligase (ISO15), EC 6.2.1.3
   ATP + CoA + Fatty acid (Iso-C15:0) ⇌ AMP + fa3coa,Iso-C15:0 CoA Isopentadecanoyl-CoA + Diphosphate  (cytosol)
   Genes: SEVCU065_RS09170

77. fatty-acid--CoA ligase (ISO16), EC 6.2.1.3
   ATP + CoA + Fatty acid (iso-C16:0) ⇌ AMP + fa6coa,Iso-C16:0 CoA Isohexadecanoyl-CoA + Diphosphate  (cytosol)
   Genes: SEVCU065_RS09170

78. fatty-acid--CoA ligase (ISO17), EC 6.2.1.3
   ATP + CoA + Fatty acid (Iso-C17:0) ⇌ AMP + fa11coa, Iso-C17:0 CoA Isoheptadecanoyl-CoA + Diphosphate  (cytosol)
   Genes: SEVCU065_RS09170

79. 3-hydroxyacyl-CoA dehydrogenase (acetoacetyl-CoA), EC 1.1.1.35
   Acetoacetyl-CoA + H+ + NADH ⇌ (S)-3-hydroxybutanoyl-CoA(4-) + NAD+  (cytosol)
   Genes: (unknown gene and (SEVCU065_RS09060 or SEVCU065_RS00250 or EQW00_RS03020)) or (SEVCU065_RS00250 or EQW00_RS03020 or SEVCU065_RS09060)

80. 3-hydroxyacyl-CoA dehydrogenase (3-oxohexanoyl-CoA), EC 1.1.1.35
   3-Oxohexanoyl-CoA + H+ + NADH ⇌ (S)-3-Hydroxyhexanoyl-CoA + NAD+  (cytosol)
   Genes: ((EQW00_RS03020 or SEVCU065_RS00250 or SEVCU065_RS09060) and unknown gene) or (SEVCU065_RS00250 or EQW00_RS03020 or SEVCU065_RS09060)

81. 3-hydroxyacyl-CoA dehydrogenase (3-oxooctanoyl-CoA), EC 1.1.1.35
   3-Oxooctanoyl-CoA + H+ + NADH ⇌ (S)-3-Hydroxyoctanoyl-CoA + NAD+  (cytosol)
   Genes: ((SEVCU065_RS00250 or EQW00_RS03020 or SEVCU065_RS09060) and unknown gene) or (SEVCU065_RS09060 or EQW00_RS03020 or SEVCU065_RS00250)

82. 3-hydroxyacyl-CoA dehydrogenase (3-oxodecanoyl-CoA), EC 1.1.1.35
   3-Oxodecanoyl-CoA + H+ + NADH ⇌ (S)-3-Hydroxydecanoyl-CoA + NAD+  (cytosol)
   Genes: (unknown gene and (SEVCU065_RS09060 or SEVCU065_RS00250 or EQW00_RS03020)) or (SEVCU065_RS09060 or EQW00_RS03020 or SEVCU065_RS00250)

83. 3-hydroxyacyl-CoA dehydrogenase (3-oxododecanoyl-CoA), EC 1.1.1.35
   3-Oxododecanoyl-CoA + H+ + NADH ⇌ (S)-3-Hydroxydodecanoyl-CoA + NAD+  (cytosol)
   Genes: ((SEVCU065_RS09060 or EQW00_RS03020 or SEVCU065_RS00250) and unknown gene) or (SEVCU065_RS09060 or EQW00_RS03020 or SEVCU065_RS00250)

84. 3-hydroxyacyl-CoA dehydrogenase (3-oxotetradecanoyl-CoA), EC 1.1.1.35
   3-Oxotetradecanoyl-CoA + H+ + NADH ⇌ (S)-3-Hydroxytetradecanoyl-CoA + NAD+  (cytosol)
   Genes: (unknown gene and (SEVCU065_RS00250 or EQW00_RS03020 or SEVCU065_RS09060)) or (SEVCU065_RS09060 or EQW00_RS03020 or SEVCU065_RS00250)

85. 3-hydroxyacyl-CoA dehydrogenase (3-oxohexadecanoyl-CoA), EC 1.1.1.35
   3-oxopalmitoyl-CoA(4-) + H+ + NADH ⇌ (S)-3-Hydroxyhexadecanoyl-CoA + NAD+  (cytosol)
   Genes: ((SEVCU065_RS09060 or EQW00_RS03020 or SEVCU065_RS00250) and unknown gene) or (SEVCU065_RS09060 or EQW00_RS03020 or SEVCU065_RS00250)

86. 3-hydroxyacyl-CoA dehydrogenase (2-Methylacetoacetyl-CoA), EC 1.1.1.35
   (2S,3S)-3-hydroxy-2-methylbutanoyl-CoA(4-) + NAD+ ⇌ 2-methylacetoacetyl-CoA(4-) + H+ + NADH  (cytosol)
   Genes: (unknown gene and (SEVCU065_RS09060 or SEVCU065_RS00250 or EQW00_RS03020)) or (SEVCU065_RS09060 or SEVCU065_RS00250 or EQW00_RS03020)

87. 3-hydroxyadipyl-CoA dehydrogenase (NADH), EC 1.1.1.35
   (3S)-3-Hydroxyadipyl-CoA + NAD+ → H+ + NADH + 3-Oxoadipyl-CoA  (cytosol)
   Genes: (unknown gene and (SEVCU065_RS09060 or SEVCU065_RS00250 or EQW00_RS03020)) or (EQW00_RS03020 or SEVCU065_RS00250 or SEVCU065_RS09060)

88. beta-ketoacyl-ACP synthase, EC 2.3.1.41
   Acetyl-ACP + H+ + Malonyl-[acyl-carrier protein] → acyl carrier protein + Acetoacetyl-ACP + CO2  (cytosol)
   Genes: SEVCU065_RS00530 and SEVCU065_RS00525

89. 3-oxoacyl-[acyl-carrier-protein] reductase (n-C4:0), EC 1.1.1.100
   Acetoacetyl-ACP + H+ + NADPH ⇌ (3R)-3-Hydroxyacyl-[acyl-carrier protein] + NADP+  (cytosol)
   Genes: SEVCU065_RS05815 or SEVCU065_RS07380

90. 3-hydroxyacyl-[acyl-carrier-protein] dehydratase (n-C4:0), EC 4.2.1.59
   (3R)-3-Hydroxyacyl-[acyl-carrier protein] → But-2-enoyl-[acyl-carrier protein] + H2O  (cytosol)

91. enoyl-[acyl-carrier-protein] reductase (NADH) (n-C4:0), EC 1.3.1.9
   But-2-enoyl-[acyl-carrier protein] + H+ + NADH → Butyryl-ACP (n-C4:0ACP) + NAD+  (cytosol)
   Genes: SEVCU065_RS02850

92. 3-oxoacyl-[acyl-carrier-protein] synthase (n-C6:0), EC 2.3.1.41
   Butyryl-ACP (n-C4:0ACP) + H+ + Malonyl-[acyl-carrier protein] → 3-Oxohexanoyl-[acyl-carrier protein] + acyl carrier protein + CO2  (cytosol)
   Genes: SEVCU065_RS00530 and SEVCU065_RS00525

93. 3-oxoacyl-[acyl-carrier-protein] reductase (n-C6:0), EC 1.1.1.100
   3-Oxohexanoyl-[acyl-carrier protein] + H+ + NADPH ⇌ (R)-3-Hydroxyhexanoyl-[acyl-carrier protein] + NADP+  (cytosol)
   Genes: SEVCU065_RS05815 or SEVCU065_RS07380

94. 3-hydroxyacyl-[acyl-carrier-protein] dehydratase (n-C6:0), EC 4.2.1.59
   (R)-3-Hydroxyhexanoyl-[acyl-carrier protein] → H2O + trans-Hex-2-enoyl-[acyl-carrier protein]  (cytosol)

95. enoyl-[acyl-carrier-protein] reductase (NADH) (n-C6:0), EC 1.3.1.9
   H+ + NADH + trans-Hex-2-enoyl-[acyl-carrier protein] → Hexanoyl-ACP (n-C6:0ACP) + NAD+  (cytosol)
   Genes: SEVCU065_RS02850

96. 3-oxoacyl-[acyl-carrier-protein] synthase (n-C8:0), EC 2.3.1.41
   H+ + Hexanoyl-ACP (n-C6:0ACP) + Malonyl-[acyl-carrier protein] → 3-Oxooctanoyl-[acyl-carrier protein] + acyl carrier protein + CO2  (cytosol)
   Genes: SEVCU065_RS00530 and SEVCU065_RS00525

97. 3-oxoacyl-[acyl-carrier-protein] reductase (n-C8:0), EC 1.1.1.100
   3-Oxooctanoyl-[acyl-carrier protein] + H+ + NADPH ⇌ (R)-3-Hydroxyoctanoyl-[acyl-carrier protein] + NADP+  (cytosol)
   Genes: SEVCU065_RS07380 or SEVCU065_RS05815

98. 3-hydroxyacyl-[acyl-carrier-protein] dehydratase (n-C8:0), EC 4.2.1.59
   (R)-3-Hydroxyoctanoyl-[acyl-carrier protein] → H2O + trans-Oct-2-enoyl-[acyl-carrier protein]  (cytosol)

99. enoyl-[acyl-carrier-protein] reductase (NADH) (n-C8:0), EC 1.3.1.9
   H+ + NADH + trans-Oct-2-enoyl-[acyl-carrier protein] → NAD+ + Octanoyl-ACP (n-C8:0ACP)  (cytosol)
   Genes: SEVCU065_RS02850

100. 3-oxoacyl-[acyl-carrier-protein] synthase (n-C10:0), EC 2.3.1.41
   H+ + Malonyl-[acyl-carrier protein] + Octanoyl-ACP (n-C8:0ACP) → 3-Oxodecanoyl-[acyl-carrier protein] + acyl carrier protein + CO2  (cytosol)
   Genes: SEVCU065_RS00530 and SEVCU065_RS00525

101. 3-oxoacyl-[acyl-carrier-protein] reductase (n-C10:0), EC 1.1.1.100
   3-Oxodecanoyl-[acyl-carrier protein] + H+ + NADPH ⇌ (R)-3-Hydroxydecanoyl-[acyl-carrier protein] + NADP+  (cytosol)
   Genes: SEVCU065_RS07380 or SEVCU065_RS05815

102. 3-hydroxyacyl-[acyl-carrier-protein] dehydratase (n-C10:0), EC 4.2.1.59
   (R)-3-Hydroxydecanoyl-[acyl-carrier protein] → H2O + trans-Dec-2-enoyl-[acyl-carrier protein]  (cytosol)

103. enoyl-[acyl-carrier-protein] reductase (NADH) (n-C10:0), EC 1.3.1.9
   H+ + NADH + trans-Dec-2-enoyl-[acyl-carrier protein] → Decanoyl-ACP (n-C10:0ACP) + NAD+  (cytosol)
   Genes: SEVCU065_RS02850

104. 3-oxoacyl-[acyl-carrier-protein] synthase (n-C12:0), EC 2.3.1.41
   Decanoyl-ACP (n-C10:0ACP) + H+ + Malonyl-[acyl-carrier protein] → 3-Oxododecanoyl-[acyl-carrier protein] + acyl carrier protein + CO2  (cytosol)
   Genes: SEVCU065_RS00525 and SEVCU065_RS00530

105. 3-oxoacyl-[acyl-carrier-protein] reductase (n-C12:0), EC 1.1.1.100
   3-Oxododecanoyl-[acyl-carrier protein] + H+ + NADPH ⇌ (R)-3-Hydroxydodecanoyl-[acyl-carrier protein] + NADP+  (cytosol)
   Genes: SEVCU065_RS07380 or SEVCU065_RS05815

106. 3-hydroxyacyl-[acyl-carrier-protein] dehydratase (n-C12:0), EC 4.2.1.59
   (R)-3-Hydroxydodecanoyl-[acyl-carrier protein] → H2O + trans-Dodec-2-enoyl-[acyl-carrier protein]  (cytosol)

107. enoyl-[acyl-carrier-protein] reductase (NADH) (n-C12:0), EC 1.3.1.9
   H+ + NADH + trans-Dodec-2-enoyl-[acyl-carrier protein] → Dodecanoyl-ACP (n-C12:0ACP) + NAD+  (cytosol)
   Genes: SEVCU065_RS02850

108. 3-oxoacyl-[acyl-carrier-protein] synthase (n-C14:0), EC 2.3.1.41
   Dodecanoyl-ACP (n-C12:0ACP) + H+ + Malonyl-[acyl-carrier protein] → 3-Oxotetradecanoyl-[acyl-carrier protein] + acyl carrier protein + CO2  (cytosol)
   Genes: SEVCU065_RS00530 and SEVCU065_RS00525

109. 3-oxoacyl-[acyl-carrier-protein] reductase (n-C14:0), EC 1.1.1.100
   3-Oxotetradecanoyl-[acyl-carrier protein] + H+ + NADPH ⇌ (R)-3-Hydroxytetradecanoyl-[acyl-carrier protein] + NADP+  (cytosol)
   Genes: SEVCU065_RS05815 or SEVCU065_RS07380

110. 3-hydroxyacyl-[acyl-carrier-protein] dehydratase (n-C14:0), EC 4.2.1.59
   (R)-3-Hydroxytetradecanoyl-[acyl-carrier protein] → H2O + trans-Tetradec-2-enoyl-[acyl-carrier protein]  (cytosol)

111. enoyl-[acyl-carrier-protein] reductase (NADH) (n-C14:0), EC 1.3.1.9
   H+ + NADH + trans-Tetradec-2-enoyl-[acyl-carrier protein] → Myristoyl-ACP (n-C14:0ACP) + NAD+  (cytosol)
   Genes: SEVCU065_RS02850

112. 3-oxoacyl-[acyl-carrier-protein] synthase (n-C16:0), EC 2.3.1.41
   H+ + Malonyl-[acyl-carrier protein] + Myristoyl-ACP (n-C14:0ACP) → 3-Oxohexadecanoyl-[acyl-carrier protein] + acyl carrier protein + CO2  (cytosol)
   Genes: SEVCU065_RS00530 and SEVCU065_RS00525

113. 3-oxoacyl-[acyl-carrier-protein] reductase (n-C16:0), EC 1.1.1.100
   3-Oxohexadecanoyl-[acyl-carrier protein] + H+ + NADPH ⇌ R-3-hydroxypalmitoyl-[acyl-carrier protein] + NADP+  (cytosol)
   Genes: SEVCU065_RS07380 or SEVCU065_RS05815

114. 3-hydroxyacyl-[acyl-carrier-protein] dehydratase (n-C16:0), EC 4.2.1.59
   R-3-hydroxypalmitoyl-[acyl-carrier protein] → H2O + trans-Hexadec-2-enoyl-[acyl-carrier protein]  (cytosol)

115. enoyl-[acyl-carrier-protein] reductase (NADH) (n-C16:0), EC 1.3.1.9
   H+ + NADH + trans-Hexadec-2-enoyl-[acyl-carrier protein] → NAD+ + Palmitoyl-ACP (n-C16:0ACP)  (cytosol)
   Genes: SEVCU065_RS02850

116. 3-oxoacyl-[acyl-carrier-protein] synthase (n-C18:0), EC 2.3.1.41
   H+ + Malonyl-[acyl-carrier protein] + Palmitoyl-ACP (n-C16:0ACP) → 3-Oxooctadecanoyl-[acyl-carrier protein] + acyl carrier protein + CO2  (cytosol)
   Genes: SEVCU065_RS00525 and SEVCU065_RS00530

117. 3-oxoacyl-[acyl-carrier-protein] reductase (n-C18:0), EC 1.1.1.100
   3-Oxooctadecanoyl-[acyl-carrier protein] + H+ + NADPH ⇌ (R)-3-Hydroxyoctadecanoyl-[acyl-carrier protein] + NADP+  (cytosol)
   Genes: SEVCU065_RS07380 or SEVCU065_RS05815

118. 3-hydroxyacyl-[acyl-carrier-protein] dehydratase (n-C18:0), EC 4.2.1.59
   (R)-3-Hydroxyoctadecanoyl-[acyl-carrier protein] → H2O + trans-octadec-2-enoyl-[acyl-carrier protein]  (cytosol)

119. enoyl-[acyl-carrier-protein] reductase (NADH) (n-C18:0), EC 1.3.1.9
   H+ + NADH + trans-octadec-2-enoyl-[acyl-carrier protein] → NAD+ + Octadecanoyl-ACP (n-C18:0ACP)  (cytosol)
   Genes: SEVCU065_RS02850

120. Palmitoyl Coenzyme A Hydrolase
   arachidyl coenzyme A + H2O ⇌ arachidate + CoA + H+  (cytosol)
   Genes: WP_001831194.1

Genes: SEVCU065_RS07380, SEVCU065_RS05815, SEVCU065_RS00530, SEVCU065_RS00525, SEVCU065_RS02850, SEVCU065_RS09065, SEVCU065_RS09170, SEVCU065_RS09060, SEVCU065_RS00250, EQW00_RS03020, WP_001831194.1

Subsystem: Fatty acid synthesis